folate polyglutamylation in an organism or community that the file does not name
Subsystem of BP (cumbof/muODE), a genome-scale metabolic model of an organism or community that the file does not name. It holds 7 reactions and 3 genes.

1. 7,8-dihydropteroate:L-glutamate ligase (ADP-forming), EC 6.3.2.12
   ATP + L-Glutamate + Dihydropteroate → H+ + ADP + Phosphate + Dihydrofolate  (cytosol)
   Genes: ABXX02000002_1_94

2. Tetrahydrofolate:L-glutamate gamma-ligase (ADP-forming), EC 6.3.2.17
   ATP + L-Glutamate + Tetrahydrofolate → H+ + ADP + Phosphate + THF-L-glutamate  (cytosol)
   Genes: ABXX02000002_1_94

3. Formate:tetrahydrofolate ligase (ADP-forming), EC 6.3.4.3
   ATP + Formate + Tetrahydrofolate → ADP + Phosphate + 10-Formyltetrahydrofolate  (cytosol)
   Genes: ABXX02000001_1_442

4. 10-Formyltetrahydrofolate:L-glutamate ligase (ADP-forming), EC 6.3.2.12
   ATP + L-Glutamate + 10-Formyltetrahydrofolate → H+ + ADP + Phosphate + 10-Formyl-THF-L-glutamate  (cytosol)
   Genes: ABXX02000002_1_94

5. 10-Formyltetrahydrofolyl L-glutamate:L-glutamate gamma-ligase (ADP-forming), EC 6.3.2.17
   ATP + L-Glutamate + 10-Formyl-THF-L-glutamate → H+ + ADP + Phosphate + 10-Formyl-THF-polyglutamate  (cytosol)
   Genes: ABXX02000002_1_94

6. 5,10-Methylenetetrahydrofolate:glycine hydroxymethyltransferase, EC 2.1.2.1
   H2O + Glycine + 5-10-Methylenetetrahydrofolate ⇌ L-Serine + Tetrahydrofolate  (cytosol)
   Genes: ABXX02000003_1_328

7. 5,10-methylenetetrahydromethanopterin:glycine hydroxymethyltransferase, EC 2.1.2.1
   L-Serine + H4MPT → H2O + Glycine + 5,10-Methylenetetrahydromethanopterin  (cytosol)
   Genes: ABXX02000003_1_328 Closed in the default model.

Genes: ABXX02000002_1_94, ABXX02000001_1_442, ABXX02000003_1_328